combine_halo_meta100_iML1515_gap_fill_with_core_biomass_without_missing_genes (Halo-GEM): Glycine and Serine Metabolism
Organism: an organism that the file does not name
14 reactions and 14 genes.

- 4-hydroxy-L-threonine <-> glycolaldehyde + glycine in the cytosol. 4-hydroxy-L-threonine aldolase, encoded by g2818.
- L-serine + Tetrahydrofolate <-> glycine + 5-10-Methylenetetrahydrofolate + H2O in the cytosol. Glycine hydroxymethyltransferase, reversible (EC 2.1.2.1), encoded by g0652 or g2359.
- NAD+ + L-threonine -> L-2-Amino-3-oxobutanoate + NADH + H+ in the cytosol. L-threonine dehydrogenase (EC 1.1.1.103), encoded by g2914 or g1556.
- ATP + (R)-glycerate -> 2-phospho-D-glycerate + ADP + H+ in the cytosol. Glycerate kinase (EC 2.7.1.165, 2.7.1.31), encoded by g1238 or g3358.
- NAD+ + (R)-2-Hydroxyglutarate <-> 2-oxoglutarate + NADH + H+ in the cytosol. (R)-alpha-hydroxyglutarate dehydrogenase, encoded by g1732.
- (S)-2-hydroxyglutarate + NAD+ <-> 2-oxoglutarate + NADH + H+ in the cytosol. (S)-alpha-hydroxyglutarate dehydrogenase (EC 1.1.1.399), encoded by g1732.
- 3-phospho-D-glycerate + NAD+ -> 3-phosphooxypyruvate + NADH + H+ in the cytosol. Phosphoglycerate dehydrogenase (EC 1.1.1.95), encoded by g1732.
- 3-phosphooxypyruvate + L-glutamate -> 2-oxoglutarate + 3-phospho-L-serine in the cytosol. Phosphoserine transaminase (EC 2.6.1.52), encoded by g0040.
- 3-phospho-L-serine + H2O -> phosphate + L-serine in the cytosol. Phospho-L-serine phosphatase (periplasmic) (EC 3.1.3.3), encoded by g0453.
- L-serine -> ammonium + pyruvate in the cytosol. L-serine deaminase (EC 4.3.1.15, 4.3.1.17, 4.3.1.19), encoded by g0973 or g2365.
- NADP+ + L-serine <-> 2-Aminomalonate semialdehyde + NADPH + H+ in the cytosol. L-serine dehydrogenase (EC 1.1.1.276), encoded by g2857.
- D-Serine + NADP+ <-> 2-Aminomalonate semialdehyde + NADPH + H+ in the cytosol. D-serine dehydrogenase, encoded by g2857.
- (S)-2-hydroxyglutarate + oxygen -> 2-oxoglutarate + hydrogen peroxide in the cytosol. S-2-hydroxyglutarate oxidase, encoded by g0224.
- ATP + 4-hydroxy-L-threonine -> 4-phosphooxy-L-threonine + ADP + H+ in the cytosol. 4-Hydroxy-L-threonine kinase (EC 2.7.1.-), no gene assigned.